Folate Biosynthesis in Paraburkholderia xenovorans LB400
Subsystem of Burkholderia xenovorans LB400 SEED model (ModelSEED/ProjectNotebooks), a genome-scale metabolic model of Paraburkholderia xenovorans LB400. It holds 12 reactions and 13 genes.

reaction | equation | compartment | EC | gene rule | PMID
2-Amino-4-hydroxy-6-(D-erythro-1,2,3-trihydroxypropyl)-7,8- | Dihydroneopterin <=> Glycolaldehyde + 6-hydroxymethyl dihydropterin | cytosol | 4.1.2.25 | (peg.1904) or (peg.3425) | -
ATP:2-amino-4-hydroxy-6-hydroxymethyl-7,8-dihydropteridine | ATP + 6-hydroxymethyl dihydropterin <=> AMP + 2-Amino-4-hydroxy-6-hydroxymethyl-7-8-dihydropteridinediphosphate | cytosol | 2.7.6.3 | peg.7464 | -
2-Amino-4-hydroxy-6-hydroxymethyl-7,8-dihydropteridine- | ABEE + 2-Amino-4-hydroxy-6-hydroxymethyl-7-8-dihydropteridinediphosphate => PPi + Dihydropteroate | cytosol | 2.5.1.15 | peg.5886 | -
2-Amino-4-hydroxy-6-hydroxymethyl-7,8-dihydropteridine:4- | ABEE + 6-hydroxymethyl dihydropterin <=> H2O + Dihydropteroate | cytosol | 2.5.1.15 | peg.5886 | -
7,8-dihydropteroate:L-glutamate ligase (ADP-forming) | ATP + L-Glutamate + Dihydropteroate => ADP + Phosphate + H+ + Dihydrofolate | cytosol | 6.3.2.12 | peg.427 | -
5,6,7,8-Tetrahydrofolate:NADP+ oxidoreductase | NADP + Tetrahydrofolate <=> NADPH + H+ + Dihydrofolate | cytosol | 1.5.1.3 | (peg.1905) or (peg.2085) or (peg.4847) | -
Dihydrofolate:NADP+ oxidoreductase | NADP + Dihydrofolate <=> NADPH + H+ + Folate | cytosol | 1.5.1.3 | (peg.1905) or (peg.2085) or (peg.4847) | -
5,10-Methylenetetrahydrofolate:glycine hydroxymethyltransferase | H2O + Glycine + 5-10-Methylenetetrahydrofolate <=> L-Serine + Tetrahydrofolate | cytosol | 2.1.2.1 | (peg.1685) or (peg.7493) | -
Tetrahydrofolate:L-glutamate gamma-ligase (ADP-forming) | ATP + L-Glutamate + Tetrahydrofolate => ADP + Phosphate + H+ + THF-L-glutamate | cytosol | 6.3.2.17 | peg.427 | -
5,10-methylenetetrahydrofolate:NADP+ oxidoreductase | NADP + 5-10-Methylenetetrahydrofolate <=> NADPH + 5-10-Methenyltetrahydrofolate | cytosol | 1.5.1.5 | peg.5613 | -
chorismate:L-glutamine aminotransferase | L-Glutamine + Chorismate <=> L-Glutamate + ADC | cytosol | 2.6.1.85 | (peg.7460) or (peg.769) | -
4-amino-4-deoxychorismate pyruvate-lyase | ADC => Pyruvate + H+ + ABEE | cytosol | 4.1.3.38 | peg.7460 | -